Cardiolipin Biosynthesis CL(14:1(9Z)/18:0/18:1(9Z)/18:1(9Z)) (SMP0097389, PW098412)

Organism: Drosophila melanogaster
Category: Metabolic

Summary:
Cardiolipin (CL) is an important component of the inner mitochondrial membrane where it constitutes about 20% of the total lipid composition. It is essential for the optimal function of numerous enzymes that are involved in mitochondrial energy metabolism (Wikipedia). Cardiolipin biosynthesis occurs mainly in the mitochondria, but there also exists an alternative synthesis route for CDP-diacylglycerol that takes place in the endoplasmic reticulum. This second route may supplement this pathway. All membrane-localized enzymes are coloured dark green in the image. First, dihydroxyacetone phosphate (or glycerone phosphate) from glycolysis is used by the cytosolic enzyme glycerol-3-phosphate dehydrogenase [NAD(+)] to synthesize sn-glycerol 3-phosphate. Second, the mitochondrial outer membrane enzyme glycerol-3-phosphate acyltransferase esterifies an acyl-group to the sn-1 position of sn-glycerol 3-phosphate to form 1-acyl-sn-glycerol 3-phosphate (lysophosphatidic acid or LPA). Third, the enzyme 1-acyl-sn-glycerol-3-phosphate acyltransferase converts LPA into phosphatidic acid (PA or 1,2-diacyl-sn-glycerol 3-phosphate) by esterifying an acyl-group to the sn-2 position of the glycerol backbone. PA is then transferred to the inner mitochondrial membrane to continue cardiolipin synthesis. Fourth, magnesium-dependent phosphatidate cytidylyltransferase catalyzes the conversion of PA into CDP-diacylglycerol. Fifth, CDP-diacylglycerol--glycerol-3-phosphate 3-phosphatidyltransferase synthesizes phosphatidylglycerophosphate (PGP). Sixth, phosphatidylglycerophosphatase and protein-tyrosine phosphatase dephosphorylates PGP to form phosphatidylglycerol (PG). Last, cardiolipin synthase catalyzes the synthesis of cardiolipin by transferring a phosphatidyl group from a second CDP-diacylglycerol to PG. It requires a divalent metal cation cofactor.

Proteins:
Phosphatidate cytidylyltransferase (CdsA-RA, B6IDT4); BcDNA.GH07066 (mino, Q9Y137); 1-acyl-sn-glycerol-3-phosphate acyltransferase (Agpat1, Q9VYJ4); Glycerol-3-phosphate dehydrogenase [NAD(+)], cytoplasmic (Gpdh, Q9VML0); CDP-diacylglycerol--glycerol-3-phosphate 3-phosphatidyltransferase (PL D, Q9VE36); Phosphatidylglycerophosphatase and protein-tyrosine phosphatase 1 (PTPMT1, Q9VCI6); Probable cardiolipin synthase (CMP-forming) (CLS, Q9VBN4)

Metabolites:
CDP-DG(14:1(9Z)/18:0); CDP-DG(18:1(9Z)/18:1(9Z)); CL(14:1(9Z)/18:0/18:1(9Z)/18:1(9Z)); Coenzyme A; Cytidine monophosphate; Cytidine triphosphate; Dihydroxyacetone phosphate; Glycerol 3-phosphate; Hydrogen Ion; LPA(14:1(9Z)/0:0); Myristoleoyl-CoA; NAD; NADH; PA(14:1(9Z)/18:0); PG(14:1(9Z)/18:0); PGP(14:1(9Z)/18:0); Phosphate; Pyrophosphate; Stearoyl-CoA; Water

Reactions and transport:
1. NADH + Dihydroxyacetone phosphate + Hydrogen Ion => NAD + Glycerol 3-phosphate; enzyme: Glycerol-3-phosphate dehydrogenase [NAD(+)], cytoplasmic (Gpdh)
2. Myristoleoyl-CoA + Glycerol 3-phosphate => Coenzyme A + LPA(14:1(9Z)/0:0); enzyme: BcDNA.GH07066 (mino)
3. Stearoyl-CoA + LPA(14:1(9Z)/0:0) => Coenzyme A + PA(14:1(9Z)/18:0); enzyme: 1-acyl-sn-glycerol-3-phosphate acyltransferase (Agpat1)
4. Transport: PA(14:1(9Z)/18:0) [Mitochondrial Outer Membrane] => PA(14:1(9Z)/18:0) [Mitochondrial Inner Membrane]
5. Cytidine triphosphate + PA(14:1(9Z)/18:0) => CDP-DG(14:1(9Z)/18:0) + Pyrophosphate; enzyme: Phosphatidate cytidylyltransferase (CdsA-RA); EC 2.7.7.41
6. CDP-DG(14:1(9Z)/18:0) + Glycerol 3-phosphate => Cytidine monophosphate + PGP(14:1(9Z)/18:0); enzyme: CDP-diacylglycerol--glycerol-3-phosphate 3-phosphatidyltransferase (PL D); EC 2.7.8.5
7. PGP(14:1(9Z)/18:0) + Water => PG(14:1(9Z)/18:0) + Phosphate; enzyme: Phosphatidylglycerophosphatase and protein-tyrosine phosphatase 1 (PTPMT1)
8. PG(14:1(9Z)/18:0) + CDP-DG(18:1(9Z)/18:1(9Z)) => Cytidine monophosphate + CL(14:1(9Z)/18:0/18:1(9Z)/18:1(9Z)); enzyme: Probable cardiolipin synthase (CMP-forming) (CLS)

Linked pathways:
Glycolysis via Dihydroxyacetone phosphate